Reactions with no subsystem in Bacteroides dorei CL03T12C01
Subsystem of AGORA2 Bacteroides dorei CL03T12C01, a genome-scale metabolic model of Bacteroides dorei CL03T12C01, version 2.01. It holds 14 reactions and 8 genes.

- ADP [cytosol] + 4 H+ [periplasm] + phosphate [cytosol] => ATP [cytosol] + H2O [cytosol] + 3 H+ [cytosol]. ATP synthase (four protons for one ATP), periplasmatic, no gene assigned.
- 2 H+ [cytosol] + 0.5 O2 [cytosol] + Ubiquinol-8 [cytosol] => H2O [cytosol] + 2 H+ [periplasm] + Ubiquinone-8 [cytosol]. cytochrome oxidase bd (ubiquinol-8: 2 protons), periplasmatic, no gene assigned.
- 2 Fe2+ + H+ + NAD+ <=> 2 Fe3+ + NADH in the cytosol. Fe2 NAD oxidoreductase, encoded by ABI39_RS06080.
- 0.0079397 10-Formyltetrahydrofolate + 0.0079397 2-Demethylmenaquinone 8 + 0.0079397 5-Methyltetrahydrofolate + 0.0079397 acyl carrier protein + 0.0018061 Peptidoglycan polymer (n subunits) + 0.0079397 Adenosylcobalamin + 0.26756 L-alanine + 0.0079397 S-Adenosyl-L-methionine + 0.1934 L-arginine + 0.14833 L-asparagine + 0.14833 L-aspartate + 41.2914 ATP + 0.0079397 calcium(2+) + 0.0079397 Chloride + 0.0085871 cardiolipin (tetraoctadecanoyl, n-C18:0) + 0.0085871 cardiolipin (14-methyl-hexadecanoyl, anteiso-C17) + 0.0085871 cardiolipin (15-methyl-hexadecanoyl, iso-C17) + 0.0079397 CoA + 0.0079397 Co2+ + 0.025039 core oligosaccharide lipid A + 0.026124 CTP + 0.0079397 Cu2+ + 0.056954 L-cysteine + 0.015695 dATP + 0.01118 dCTP + 0.01118 dGTP + DNA replication + 0.02504 dTDP-L-rhamnose + 0.015695 dTTP + 0.0079397 FAD + 0.0079397 Fe2+ + 0.0079397 Fe3+ + 0.261 L-glutamine + 0.261 L-glutamate + 0.40933 Glycine + 0.0079397 Reduced glutathione + 0.042403 GTP + 41.257 H+ + 0.081948 L-histidine + 0.27043 L-isoleucine + 0.0079397 potassium + 0.02504 KDO(2)-lipid IV(A) with laurate + 0.34746 L-leucine + 0.3237 L-lysine + 0.1135 L-methionine + 0.0079397 magnesium + 0.0079397 Mn2+ + 0.0079397 Menaquinone 8 + 0.0079397 NAD+ + 0.0079397 NADP+ + 0.0085871 phosphatidylethanolamine (dioctadecanoyl, n-C18:0) + 0.0085871 Phosphatidylethanolamine (14-methyl-hexadecanoyl, anteiso-C17) + 0.0085871 Phosphatidylethanolamine (15-methyl-hexadecanoyl, iso-C17) + 0.0085871 Phosphatidylglycerol (dioctadecanoyl, n-C18:0) + 0.0085871 Phosphatidylglycerol (14-methyl-hexadecanoyl, anteiso-C17) + 0.0085871 Phosphatidylglycerol (15-methyl-hexadecanoyl, iso-C17) + 0.17619 L-phenylalanine + 0.0079397 Protoheme + 0.16103 L-proline + Protein biosynthesis + 0.0079397 Putrescine + 0.0079397 Pyridoxal 5-phosphate + 0.0079397 Ubiquinone-8 + 0.0079397 Riboflavin + RNA transcription + 0.21675 L-serine + 0.0079397 Siroheme + 0.0079397 sulfate + 0.0079397 Spermidine + 0.0079397 5,6,7,8-Tetrahydrofolate + 0.0079397 Thiamine diphosphate + 0.18684 L-threonine + 0.054496 L-tryptophan + 0.11104 L-tyrosine + 0.0018061 Undecaprenyl diphosphate + 0.028225 UTP + 0.30772 L-valine + 0.0079397 Zinc => 0.0072242 Peptidoglycan polymer (n-1 subunits) + 41.257 ADP + 0.0079397 apoprotein + Produced biomass + 0.0079397 Cobinamide + 0.0079397 5,6-Dimethylbenzimidazole + 45.354 H2O + 41.2491 phosphate + 0.1849 Diphosphate in the cytosol. bio1, no gene assigned.
- H+ + NADH + Riboflavin => NAD+ + Reduced riboflavin in the cytosol. flavin reductase (NAD) (EC 1.5.1.36, 1.5.1.41), encoded by ABI39_RS10870.
- H+ + NADH + Ubiquinone-8 => NAD+ + Ubiquinol-8 in the cytosol. NADH dehydrogenase (ubiquinone-8 ) (EC 1.6.5.3), encoded by GKD17_RS10315 or ABI39_RS12165 or ABI39_RS15145 or GKD17_RS21380.
- 4.5 H+ [cytosol] + NADH [cytosol] + Ubiquinone-8 [cytosol] => 3.5 H+ [periplasm] + NAD+ [cytosol] + Ubiquinol-8 [cytosol]. NADH dehydrogenase (ubiquinone-8 & 3.5 protons), periplasmatic, no gene assigned.
- 2-Demethylmenaquinone 8 + H+ + NADH => 2-Demethylmenaquinol 8 + NAD+ in the cytosol. NADH dehydrogenase (demethylmenaquinone-8 & 0 protons) (EC 1.6.5.3), encoded by GKD17_RS10315 or ABI39_RS15145 or ABI39_RS12165 or GKD17_RS21380.
- Glycerol 3-phosphate + Chinone <=> Dihydroxyacetone phosphate + Hydroquinone in the cytosol. sn-glycerol 3-phosphate:quinone oxidoreductase, encoded by WP_007840051.1.
- 2 H+ [cytosol] + Menaquinol 8 [cytosol] + 0.5 O2 [cytosol] => H2O [cytosol] + 2 H+ [periplasm] + Menaquinone 8 [cytosol]. cytochrome oxidase bd (menaquinol-8: 2 protons), periplasmatic, no gene assigned.
- H+ + Menaquinone 8 + NADH => Menaquinol 8 + NAD+ in the cytosol. NADH dehydrogenase (menaquinone-8 & 0 protons) (EC 1.6.5.3), encoded by GKD17_RS21380 or ABI39_RS12165 or ABI39_RS15145 or GKD17_RS10315.
- Oxidized ferredoxin + Glyceraldehyde 3-phosphate + H2O => 3-Phospho-D-glycerate + Reduced ferredoxin + H+ in the cytosol. D-glyceraldehyde-3-phosphate:ferredoxin oxidoreductase, irreversible, encoded by WP_007852971.1.
- Reduced ferredoxin => Oxidized ferredoxin + Hydrogen in the cytosol. hydrogen:ferredoxin oxidoreductase (EC 1.12.7.2), no gene assigned.
- Hydrogen [cytosol] + 2 H+ [cytosol] + Ubiquinone-8 [cytosol] => 2 H+ [periplasm] + Ubiquinol-8 [cytosol]. hydrogenase (ubiquinone-8: 2 protons), periplasmatic, no gene assigned.